# Nucleotide metabolism - Pelosinus fermentans
KEGG pathway pft01232
Organism: Pelosinus fermentans (Prokaryotes > Bacteria > other Bacillota > Pelosinus)
Derived from the reference map by orthology, which does not show that the pathway is active here.
Class: Pathway map

## Guanine ribonucleotide biosynthesis, IMP => GDP,GTP (module M00050, complete in this genome)
(1) IMP => Xanthosine 5'-phosphate. IMP + NAD+ + H2O <=> Xanthosine 5'-phosphate + NADH + H+ (R01130, EC 1.1.1.205). Catalysed by IMP dehydrogenase: JBW_00891, JBW_02252.
(2) Xanthosine 5'-phosphate => GMP. ATP + Xanthosine 5'-phosphate + Ammonia <=> AMP + Diphosphate + GMP (R01230, EC 6.3.5.2). Catalysed by GMP synthase (glutamine-hydrolysing): JBW_02988. Alternatively: ATP + Xanthosine 5'-phosphate + L-Glutamine + H2O <=> AMP + Diphosphate + GMP + L-Glutamate (R01231, EC 6.3.5.2). Catalysed by GMP synthase (glutamine-hydrolysing): JBW_02988.
(3) GMP <=> GDP. ATP + GMP <=> ADP + GDP (R00332, EC 2.7.4.8). Catalysed by guanylate kinase: JBW_00484, JBW_02071, JBW_03625.
(4) GDP <=> GTP. ATP + GDP <=> ADP + GTP (R00330, EC 2.7.4.6). Catalysed by nucleoside-diphosphate kinase: JBW_02099.

## Pyrimidine ribonucleotide biosynthesis, UMP => UDP/UTP,CDP/CTP (module M00052, complete in this genome)
(1) UMP <=> UDP. ATP + UMP <=> ADP + UDP (R00158, EC 2.7.4.22). Catalysed by uridylate kinase: JBW_02000.
(2) UDP <=> UTP. ATP + UDP <=> ADP + UTP (R00156, EC 2.7.4.6). Catalysed by nucleoside-diphosphate kinase: JBW_02099.
(3) UTP => CTP. ATP + UTP + Ammonia <=> ADP + Orthophosphate + CTP (R00571, EC 6.3.4.2). Catalysed by CTP synthase: JBW_04103. Alternatively: ATP + UTP + L-Glutamine + H2O <=> ADP + Orthophosphate + CTP + L-Glutamate (R00573, EC 6.3.4.2). Catalysed by CTP synthase: JBW_04103.
(4) CTP <=> CDP. ATP + CDP <=> ADP + CTP (R00570, EC 2.7.4.6). Catalysed by nucleoside-diphosphate kinase: JBW_02099.

## Adenine ribonucleotide biosynthesis, IMP => ADP,ATP (module M00049, complete in this genome)
(1) IMP => N6-(1,2-Dicarboxyethyl)-AMP. GTP + IMP + L-Aspartate <=> GDP + Orthophosphate + N6-(1,2-Dicarboxyethyl)-AMP (R01135, EC 6.3.4.4). Catalysed by adenylosuccinate synthase: JBW_04720.
(2) N6-(1,2-Dicarboxyethyl)-AMP => AMP. N6-(1,2-Dicarboxyethyl)-AMP <=> Fumarate + AMP (R01083, EC 4.3.2.2). Catalysed by adenylosuccinate lyase: JBW_01849.
(3) AMP <=> ADP. ATP + AMP <=> 2 ADP (R00127, EC 2.7.4.3). Catalysed by adenylate kinase: JBW_03862.
(4) ADP <=> ATP. ATP + NDP <=> ADP + Nucleoside triphosphate (R00331, EC 2.7.4.6). Catalysed by nucleoside-diphosphate kinase: JBW_02099.

## Pyrimidine deoxyribonucleotide biosynthesis, UDP => dTTP (module M00938, partly present)
(1) UDP <=> dUDP. Reaction R02018. No gene is listed for this step.
(2) dUDP <=> dUTP. ATP + dUDP <=> ADP + dUTP (R02331, EC 2.7.4.6). Catalysed by nucleoside-diphosphate kinase: JBW_02099.
(3) dUTP => dUMP. dUTP + H2O <=> dUMP + Diphosphate (R02100, EC 3.6.1.23). Catalysed by dUTP diphosphatase: JBW_02330.
(4) dUMP => dTMP. 5,10-Methylenetetrahydrofolate + dUMP + NADPH + H+ <=> Tetrahydrofolate + dTMP + NADP+ (R06613, EC 2.1.1.148). Catalysed by thymidylate synthase (FAD): JBW_03906.
(5) dTMP => dTDP. ATP + dTMP <=> ADP + dTDP (R02094, EC 2.7.4.9). Catalysed by dTMP kinase: JBW_00483.
(6) dTDP <=> dTTP. ATP + dTDP <=> ADP + dTTP (R02093, EC 2.7.4.6). Catalysed by nucleoside-diphosphate kinase: JBW_02099.

## Adenine ribonucleotide degradation, AMP => Urate (module M00958, partly present)
(1) AMP => IMP. Reaction R00181. No gene is listed for this step.
(2) IMP => Inosine. IMP + H2O <=> Inosine + Orthophosphate (R01126, EC 3.1.3.5). Catalysed by 5'-nucleotidase: JBW_01180; 5'/3'-nucleotidase: JBW_02261.
(3) From the substrate of step 1: AMP => Adenosine. AMP + H2O <=> Adenosine + Orthophosphate (R00183, EC 3.1.3.5). Catalysed by 5'-nucleotidase: JBW_01180; 5'/3'-nucleotidase: JBW_02261.
(4) Adenosine => Inosine. Adenosine + H2O <=> Inosine + Ammonia (R01560, EC 3.5.4.4). Catalysed by purine-nucleoside/S-methyl-5'-thioadenosine phosphorylase / adenosine deaminase: JBW_02050.
(5) Inosine <=> Hypoxanthine. Inosine + Orthophosphate <=> Hypoxanthine + alpha-D-Ribose 1-phosphate (R01863, EC 2.4.2.1). Catalysed by purine-nucleoside phosphorylase: JBW_02983; purine-nucleoside/S-methyl-5'-thioadenosine phosphorylase / adenosine deaminase: JBW_02050; purine/pyrimidine-nucleoside phosphorylase: JBW_01112, JBW_03053.
(6) Hypoxanthine => Xanthine. Hypoxanthine + NAD+ + H2O <=> Xanthine + NADH + H+ (R01768, EC 1.17.1.4). Catalysed by xanthine dehydrogenase FAD-binding subunit: JBW_02541.
(7) Xanthine => Urate. Xanthine + NAD+ + H2O <=> Urate + NADH + H+ (R02103, EC 1.17.1.4). Catalysed by xanthine dehydrogenase FAD-binding subunit: JBW_02541.

## Deoxyribonucleotide biosynthesis, ADP/GDP/CDP/UDP => dATP/dGTP/dCTP/dUTP (module M00053, partly present)
(1) ADP => dADP. Reaction R02017. No gene is listed for this step.
(2) dADP <=> dATP. ATP + dADP <=> ADP + dATP (R01137, EC 2.7.4.6). Catalysed by nucleoside-diphosphate kinase: JBW_02099.
(3) New starting compound: GDP => dGDP. Reaction R02019. No gene is listed for this step.
(4) dGDP <=> dGTP. ATP + dGDP <=> ADP + dGTP (R01857, EC 2.7.4.6). Catalysed by nucleoside-diphosphate kinase: JBW_02099.
(5) New starting compound: CDP => dCDP. Reaction R02024. No gene is listed for this step.
(6) dCDP <=> dCTP. ATP + dCDP <=> ADP + dCTP (R02326, EC 2.7.4.6). Catalysed by nucleoside-diphosphate kinase: JBW_02099.
(7) New starting compound: UDP <=> dUDP. Reaction R02018. No gene is listed for this step.
(8) dUDP <=> dUTP. Reaction R02331 (JBW_02099), as in step 2 of module M00938.

## Guanine ribonucleotide degradation, GMP => Urate (module M00959, partly present)
(1) GMP => Guanosine. GMP + H2O <=> Guanosine + Orthophosphate (R01227, EC 3.1.3.5). Catalysed by 5'-nucleotidase: JBW_01180; 5'/3'-nucleotidase: JBW_02261.
(2) Guanosine <=> Guanine. Guanosine + Orthophosphate <=> Guanine + alpha-D-Ribose 1-phosphate (R02147, EC 2.4.2.1). Catalysed by purine-nucleoside phosphorylase: JBW_02983; purine-nucleoside/S-methyl-5'-thioadenosine phosphorylase / adenosine deaminase: JBW_02050; purine/pyrimidine-nucleoside phosphorylase: JBW_01112, JBW_03053.
(3) Guanine => Xanthine. Guanine + H2O <=> Xanthine + Ammonia (R01676, EC 3.5.4.3). Catalysed by guanine deaminase: JBW_02539.
(4) Xanthine => Urate. Reaction R02103 (JBW_02541), as in step 7 of module M00958.

## Further reactions
Adenine <=> AMP. AMP + Diphosphate <=> Adenine + 5-Phospho-alpha-D-ribose 1-diphosphate (R00190, EC 2.4.2.7). Catalysed by adenine phosphoribosyltransferase: JBW_02479.
Hypoxanthine => IMP. IMP + Diphosphate <=> Hypoxanthine + 5-Phospho-alpha-D-ribose 1-diphosphate (R01132, EC 2.4.2.8). Catalysed by hypoxanthine phosphoribosyltransferase: JBW_03947.
dGTP => Deoxyguanosine. dGTP + H2O <=> Deoxyguanosine + Triphosphate (R01856, EC 3.1.5.1). Catalysed by dGTPase: JBW_01898.
dGMP => Deoxyguanosine. dGMP + H2O <=> Deoxyguanosine + Orthophosphate (R01968, EC 3.1.3.5). Catalysed by 5'-nucleotidase: JBW_01180; 5'/3'-nucleotidase: JBW_02261.
Deoxyguanosine <=> Guanine. Deoxyguanosine + Orthophosphate <=> Guanine + 2-Deoxy-D-ribose 1-phosphate (R01969, EC 2.4.2.1). Catalysed by purine-nucleoside phosphorylase: JBW_02983.
Guanine => GMP. GMP + Diphosphate <=> Guanine + 5-Phospho-alpha-D-ribose 1-diphosphate (R01229, EC 2.4.2.22, 2.4.2.8). Catalysed by hypoxanthine phosphoribosyltransferase: JBW_03947; xanthine phosphoribosyltransferase: JBW_00202, JBW_03022.
dGMP <=> dGDP. ATP + dGMP <=> ADP + dGDP (R02090, EC 2.7.4.8). Catalysed by guanylate kinase: JBW_00484, JBW_02071, JBW_03625.
Uracil => UMP. UMP + Diphosphate <=> Uracil + 5-Phospho-alpha-D-ribose 1-diphosphate (R00966, EC 2.4.2.9). Catalysed by uracil phosphoribosyltransferase: JBW_03485; pyrimidine operon attenuation protein / uracil phosphoribosyltransferase: JBW_02064.
UMP => Uridine. UMP + H2O <=> Uridine + Orthophosphate (R00963, EC 3.1.3.5). Catalysed by 5'-nucleotidase: JBW_01180; 5'/3'-nucleotidase: JBW_02261.
Uridine => UMP. ATP + Uridine <=> ADP + UMP (R00964, EC 2.7.1.48). Catalysed by uridine kinase: JBW_02838.
Uridine => UMP. GTP + Uridine <=> GDP + UMP (R00968, EC 2.7.1.48). Catalysed by uridine kinase: JBW_02838.
Uridine <=> Uracil. Uridine + Orthophosphate <=> Uracil + alpha-D-Ribose 1-phosphate (R01876, EC 2.4.2.2). Catalysed by pyrimidine-nucleoside phosphorylase: JBW_03767; purine/pyrimidine-nucleoside phosphorylase: JBW_01112, JBW_03053.
CMP => Cytidine. CMP + H2O <=> Cytidine + Orthophosphate (R00511, EC 3.1.3.5). Catalysed by 5'-nucleotidase: JBW_01180; 5'/3'-nucleotidase: JBW_02261.
Cytidine => CMP. ATP + Cytidine <=> ADP + CMP (R00513, EC 2.7.1.48). Catalysed by uridine kinase: JBW_02838.
CMP <=> CDP. ATP + CMP <=> ADP + CDP (R00512, EC 2.7.4.25). Catalysed by CMP/dCMP kinase: JBW_02388.
Cytidine => CMP. GTP + Cytidine <=> GDP + CMP (R00517, EC 2.7.1.48). Catalysed by uridine kinase: JBW_02838.
Cytidine => Uridine. Cytidine + H2O <=> Uridine + Ammonia (R01878, EC 3.5.4.5). Catalysed by cytidine deaminase: JBW_01889, JBW_03769.
Cytidine <=> Cytosine. Cytidine + Orthophosphate <=> Cytosine + alpha-D-Ribose 1-phosphate (R02296, EC 2.4.2.2). Catalysed by pyrimidine-nucleoside phosphorylase: JBW_03767; purine/pyrimidine-nucleoside phosphorylase: JBW_01112, JBW_03053.
dCMP => dUMP. dCMP + H2O <=> dUMP + Ammonia (R01663, EC 3.5.4.12). Catalysed by dCMP deaminase: JBW_00561.
dUMP => dUDP. ATP + dUMP <=> ADP + dUDP (R02098, EC 2.7.4.9). Catalysed by dTMP kinase: JBW_00483.
dUMP => Deoxyuridine. dUMP + H2O <=> Deoxyuridine + Orthophosphate (R02102, EC 3.1.3.5). Catalysed by 5'-nucleotidase: JBW_01180; 5'/3'-nucleotidase: JBW_02261.
dCMP => Deoxycytidine. dCMP + H2O <=> Deoxycytidine + Orthophosphate (R01664, EC 3.1.3.5). Catalysed by 5'-nucleotidase: JBW_01180; 5'/3'-nucleotidase: JBW_02261.
dCMP <=> dCDP. ATP + dCMP <=> ADP + dCDP (R01665, EC 2.7.4.25). Catalysed by CMP/dCMP kinase: JBW_02388.
Deoxycytidine => Deoxyuridine. Deoxycytidine + H2O <=> Deoxyuridine + Ammonia (R02485, EC 3.5.4.5). Catalysed by cytidine deaminase: JBW_01889, JBW_03769.
dTMP => Thymidine. dTMP + H2O <=> Thymidine + Orthophosphate (R01569, EC 3.1.3.5). Catalysed by 5'-nucleotidase: JBW_01180; 5'/3'-nucleotidase: JBW_02261.
Thymidine <=> Thymine. Thymidine + Orthophosphate <=> Thymine + 2-Deoxy-D-ribose 1-phosphate (R01570, EC 2.4.2.2). Catalysed by pyrimidine-nucleoside phosphorylase: JBW_03767; purine/pyrimidine-nucleoside phosphorylase: JBW_01112, JBW_03053.
dTTP => dTMP. dTTP + H2O <=> dTMP + Diphosphate (R11323, EC 3.6.1.-). Catalysed by nucleoside triphosphate pyrophosphatase: JBW_01727.
Adenosine <=> Adenine. Adenosine + Orthophosphate <=> Adenine + alpha-D-Ribose 1-phosphate (R01561, EC 2.4.2.1). Catalysed by purine-nucleoside phosphorylase: JBW_02983; purine-nucleoside/S-methyl-5'-thioadenosine phosphorylase / adenosine deaminase: JBW_02050; purine/pyrimidine-nucleoside phosphorylase: JBW_01112, JBW_03053.
Xanthine => Xanthosine 5'-phosphate. Xanthosine 5'-phosphate + Diphosphate <=> Xanthine + 5-Phospho-alpha-D-ribose 1-diphosphate (R02142, EC 2.4.2.22, 2.4.2.8). Catalysed by hypoxanthine phosphoribosyltransferase: JBW_03947; xanthine phosphoribosyltransferase: JBW_00202, JBW_03022.
Xanthosine 5'-phosphate => Xanthosine. Xanthosine 5'-phosphate + H2O <=> Xanthosine + Orthophosphate (R02719, EC 3.1.3.5). Catalysed by 5'-nucleotidase: JBW_01180; 5'/3'-nucleotidase: JBW_02261.
Xanthosine <=> Xanthine. Xanthosine + Orthophosphate <=> Xanthine + alpha-D-Ribose 1-phosphate (R02297, EC 2.4.2.1). Catalysed by purine-nucleoside phosphorylase: JBW_02983; purine/pyrimidine-nucleoside phosphorylase: JBW_01112, JBW_03053.
ATP => dATP. ATP + Formate <=> dATP + CO2 + H2O (R11634, EC 1.1.98.6). Catalysed by ribonucleoside-triphosphate reductase (formate): JBW_01131, JBW_02048.
GTP => dGTP. GTP + Formate <=> dGTP + CO2 + H2O (R11633, EC 1.1.98.6). Catalysed by ribonucleoside-triphosphate reductase (formate): JBW_01131, JBW_02048.
UTP => UMP. UTP + H2O <=> UMP + Diphosphate (R00662, EC 3.6.1.-). Catalysed by nucleoside triphosphate pyrophosphatase: JBW_01727.
UTP => dUTP. UTP + Formate <=> dUTP + CO2 + H2O (R11635, EC 1.1.98.6). Catalysed by ribonucleoside-triphosphate reductase (formate): JBW_01131, JBW_02048.
CTP => CMP. CTP + H2O <=> CMP + Diphosphate (R00515, EC 3.6.1.-). Catalysed by nucleoside triphosphate pyrophosphatase: JBW_01727.
CTP => dCTP. CTP + Formate <=> dCTP + CO2 + H2O (R11636, EC 1.1.98.6). Catalysed by ribonucleoside-triphosphate reductase (formate): JBW_01131, JBW_02048.
XTP => Xanthosine 5'-phosphate. XTP + H2O <=> Xanthosine 5'-phosphate + Diphosphate (R02720, EC 3.6.1.66). Catalysed by XTP/dITP diphosphohydrolase: JBW_01506.
dIDP <=> dITP. ATP + dIDP <=> ADP + dITP (R03530, EC 2.7.4.6). Catalysed by nucleoside-diphosphate kinase: JBW_02099.
dITP => 2'-Deoxyinosine 5'-phosphate. dITP + H2O <=> 2'-Deoxyinosine 5'-phosphate + Diphosphate (R03531, EC 3.6.1.66). Catalysed by XTP/dITP diphosphohydrolase: JBW_01506.
2'-Deoxyinosine 5'-phosphate => Deoxyinosine. 2'-Deoxyinosine 5'-phosphate + H2O <=> Deoxyinosine + Orthophosphate (R12958, EC 3.1.3.5). Catalysed by 5'-nucleotidase: JBW_01180; 5'/3'-nucleotidase: JBW_02261.
Deoxyinosine <=> Hypoxanthine. Deoxyinosine + Orthophosphate <=> Hypoxanthine + 2-Deoxy-D-ribose 1-phosphate (R02748, EC 2.4.2.1). Catalysed by purine-nucleoside phosphorylase: JBW_02983.
IDP <=> ITP. ATP + IDP <=> ADP + ITP (R00722, EC 2.7.4.6). Catalysed by nucleoside-diphosphate kinase: JBW_02099.
dAMP <=> dADP. ATP + dAMP <=> ADP + dADP (R01547, EC 2.7.4.3). Catalysed by adenylate kinase: JBW_03862.
dAMP => Deoxyadenosine. dAMP + H2O <=> Deoxyadenosine + Orthophosphate (R02088, EC 3.1.3.5). Catalysed by 5'-nucleotidase: JBW_01180; 5'/3'-nucleotidase: JBW_02261.
Deoxyadenosine <=> Adenine. Deoxyadenosine + Orthophosphate <=> Adenine + 2-Deoxy-D-ribose 1-phosphate (R02557, EC 2.4.2.1). Catalysed by purine-nucleoside phosphorylase: JBW_02983.

## Modules complete in this genome
Adenine ribonucleotide biosynthesis, IMP => ADP,ATP (M00049)
Guanine ribonucleotide biosynthesis, IMP => GDP,GTP (M00050)
Pyrimidine ribonucleotide biosynthesis, UMP => UDP/UTP,CDP/CTP (M00052)
